One subsystem of Lactobacillus brevis subsp gravesensis ATCC 27305 (princebaban11-AxcGod/Cognibiota_Insilico), a genome-scale metabolic model of Levilactobacillus brevis: 45 reactions and 32 genes.
The model file names no subsystems; reactions are grouped by the subsystem or pathway that their identifiers have in BiGG, VMH, KEGG or MetaCyc, so a group may be only a fragment of its pathway.

1. Adentylate Kinase (GTP), EC 2.7.4.10, 2.7.4.4
   AMP + GTP <=> ADP + GDP  (cytosol)
   Genes: 525310.3.1817_17.peg

2. ATPcytidine 5-Phosphotransferase, EC 2.7.1.213, 2.7.1.48
   ATP-energy + Cytidine => ADP + CMP + H+  (cytosol)
   Genes: 525310.3.peg.2384

3. Deoxyuridine Kinase (ATP:Deoxyuridine), EC 2.7.1.145, 2.7.1.21
   ATP-energy + Deoxyuridine => ADP + DUMP + H+  (cytosol)
   Genes: 525310.3.peg.2002

4. Thymidylate Synthase, EC 2.1.1.45
   DUMP + 5,10-Methylenetetrahydrofolate => 7,8-Dihydrofolate + DTMP  (cytosol)
   Genes: 525310.3.2199_20.peg

5. DTMP Kinase, EC 2.7.4.12, 2.7.4.13, 2.7.4.9
   ATP-energy + DTMP => ADP + DTDP  (cytosol)
   Genes: 525310.3.peg.2561

6. Pyrimidine-Nucleoside Phosphorylase (Uracil), EC 2.4.2.2, 2.4.2.3
   phosphate + Uridine <=> Alpha-D-ribose 1-phosphate + Uracil  (cytosol)
   Genes: 525310.3.peg.1851

7. Purine-Nucleoside Phosphorylase (Adenosine), EC 2.4.2.1
   Adenosine + phosphate <=> Adenine + Alpha-D-ribose 1-phosphate  (cytosol)
   Genes: 525310.3.peg.1849

8. Adenine Phosphoribosyltransferase, EC 2.4.2.7, 2.4.2.8
   Adenine + 5-Phospho-alpha-D-ribose 1-diphosphate => AMP + Diphosphate  (cytosol)
   Genes: 525310.3.peg.1052 or 525310.3.peg.2835

9. Purine-Nucleoside Phosphorylase (Deoxyadenosine), EC 2.4.2.1
   2-deoxyadenosine + phosphate <=> 2-Deoxy-D-ribose 1-phosphate + Adenine  (cytosol)
   Genes: 525310.3.peg.1849

10. Deoxyuridine Phosphorylase, EC 2.4.2.1, 2.4.2.2, 2.4.2.3
   Deoxyuridine + phosphate <=> 2-Deoxy-D-ribose 1-phosphate + Uracil  (cytosol)
   Genes: 525310.3.peg.1849 and 525310.3.peg.1851

11. Purine-Nucleoside Phosphorylase (Deoxyguanosine), EC 2.4.2.1, 2.4.2.4
   Deoxyguanosine + phosphate <=> 2-Deoxy-D-ribose 1-phosphate + Guanine  (cytosol)
   Genes: 525310.3.peg.1849

12. Purine-Nucleoside Phosphorylase (Deoxyinosine), EC 2.4.2.1, 2.4.2.4
   Deoxyinosine + phosphate <=> 2-Deoxy-D-ribose 1-phosphate + Hypoxanthine  (cytosol)
   Genes: 525310.3.peg.1849

13. Purine-Nucleoside Phosphorylase (Inosine), EC 2.4.2.1, 2.4.2.15
   Inosine + phosphate <=> Hypoxanthine + Alpha-D-ribose 1-phosphate  (cytosol)
   Genes: 525310.3.peg.1849

14. Hypoxanthine Phosphoribosyltransferase (Hypoxanthine), EC 2.4.2.8
   Hypoxanthine + 5-Phospho-alpha-D-ribose 1-diphosphate => IMP + Diphosphate  (cytosol)
   Genes: 525310.3.peg.2718

15. Purine-Nucleoside Phosphorylase (Guanosine), EC 2.4.2.1, 2.4.2.15
   Guanosine + phosphate <=> Guanine + Alpha-D-ribose 1-phosphate  (cytosol)
   Genes: 525310.3.peg.1849

16. Guanine Deaminase, EC 3.5.4.3
   H2O + Guanine => Ammonium + Xanthine  (cytosol)
   Genes: 525310.3.peg.881

17. Purine-Nucleoside Phosphorylase (Xanthosine), EC 2.4.2.-, 2.4.2.1
   phosphate + Xanthosine <=> Alpha-D-ribose 1-phosphate + Xanthine + H+  (cytosol)
   Genes: 525310.3.peg.1849

18. Xanthine phosphoribosyltransferase, EC 2.4.2.22, 2.4.2.8
   5-Phospho-alpha-D-ribose 1-diphosphate + Xanthine + H+ => Diphosphate + Xanthosine 5-phosphate  (cytosol)
   Genes: 525310.3.1833.peg

19. Guanine Phosphoribosyltransferase, EC 2.4.2.22, 2.4.2.7, 2.4.2.8
   Guanine + 5-Phospho-alpha-D-ribose 1-diphosphate => GMP + Diphosphate  (cytosol)
   Genes: 525310.3.peg.2718

20. Guanylate Kinase (GMP:ATP), EC 2.7.4.8
   ATP-energy + GMP <=> ADP + GDP  (cytosol)
   Genes: 525310.3.peg.1698 or 525310.3.peg.2349

21. Uracil phosphoribosyltransferase, EC 2.4.2.9
   5-Phospho-alpha-D-ribose 1-diphosphate + Uracil => Diphosphate + UMP  (cytosol)
   Genes: (525310.3.peg.2007 and 525310.3.peg.2236) or 525310.3.peg.2236

22. UMP Kinase, EC 2.7.4.14, 2.7.4.22, 2.7.4.4
   ATP-energy + UMP <=> ADP + UDP  (cytosol)
   Genes: 525310.3.peg.2121

23. Uridine Kinase (ATP:Uridine), EC 2.7.1.213, 2.7.1.48
   ATP-energy + Uridine => ADP + H+ + UMP  (cytosol)
   Genes: 525310.3.peg.2384

24. Inosine hydrolase, EC 3.2.2.1, 3.2.2.2, 3.2.2.8
   H2O + Inosine => Hypoxanthine + D-ribose  (cytosol)
   Genes: 525310.3.peg.1250 or 525310.3.peg.392 or 525310.3.peg.687 or 525310.3.peg.829

25. Xanthosine hydrolase, EC 3.2.2.1
   H2O + Xanthosine => D-ribose + Xanthine + H+  (cytosol)
   Genes: 525310.3.peg.1250 or 525310.3.peg.392 or 525310.3.peg.687 or 525310.3.peg.829

26. Adenylate Kinase, EC 2.7.4.3
   AMP + ATP-energy <=> 2 ADP  (cytosol)
   Genes: 525310.3.1817_17.peg

27. Deoxyguanylate Kinase (dGMP:ATP), EC 2.7.4.12, 2.7.4.13, 2.7.4.8
   ATP-energy + DGMP <=> ADP + DGDP  (cytosol)
   Genes: 525310.3.peg.1698 or 525310.3.peg.2349

28. Nicotinate-Nucleotide Adenylyltransferase, EC 2.7.7.1, 2.7.7.18
   ATP-energy + H+ + Nicotinate-D-ribonucleotide => Deamino-NAD+ + Diphosphate  (cytosol)
   Genes: 525310.3.2402.peg

29. Ribonucleoside-Diphosphate Reductase (ADP), EC 1.17.4.1
   ADP + Reduced thioredoxin => DADP + H2O + Oxidized thioredoxin  (cytosol)
   Genes: 525310.3.peg.1358 and 525310.3.peg.2569 and 525310.3.peg.2570

30. Ribonucleoside-Diphosphate Reductase (GDP), EC 1.17.4.1
   GDP + Reduced thioredoxin => DGDP + H2O + Oxidized thioredoxin  (cytosol)
   Genes: 525310.3.peg.1358 and 525310.3.peg.2569 and 525310.3.peg.2570

31. Ribonucleoside-Diphosphate Reductase (UDP), EC 1.17.4.1
   Reduced thioredoxin + UDP => DUDP + H2O + Oxidized thioredoxin  (cytosol)
   Genes: 525310.3.peg.1358 and 525310.3.peg.2569 and 525310.3.peg.2570

32. Thymidine Kinase (ATP:Thymidine), EC 2.7.1.145, 2.7.1.21
   ATP-energy + Thymidine => ADP + DTMP + H+  (cytosol)
   Genes: 525310.3.peg.2002

33. ADPribose Diphosphatase, EC 3.6.1.13
   ADPribose + H2O => AMP + 2 H+ + Alpha-D-ribose 5-phosphate  (cytosol)
   Genes: 525310.3.peg.2762

34. Cytosine Deaminase, EC 3.5.4.1
   Cytosine + H+ + H2O => Ammonium + Uracil  (cytosol)
   Genes: 525310.3.peg.143 or 525310.3.peg.1487

35. Cytidine kinase (GTP), EC 2.7.1.213, 2.7.1.48
   Cytidine + GTP => CMP + GDP + H+  (cytosol)
   Genes: 525310.3.peg.2384

36. Cytidylate Kinase (CMP), EC 2.7.4.14, 2.7.4.25
   ATP-energy + CMP <=> ADP + CDP  (cytosol)
   Genes: 525310.3.peg.2190

37. Ribonucleoside-Diphosphate Reductase (CDP), EC 1.17.4.1
   CDP + Reduced thioredoxin => DCDP + H2O + Oxidized thioredoxin  (cytosol)
   Genes: 525310.3.peg.1358 and 525310.3.peg.2569 and 525310.3.peg.2570

38. Cytidylate Kinase (dCMP), EC 2.7.4.13, 2.7.4.14, 2.7.4.25
   ATP-energy + DCMP <=> ADP + DCDP  (cytosol)
   Genes: 525310.3.peg.2190

39. Ribonucleoside-triphosphate reductase (ATP), EC 1.17.4.2
   ATP-energy + Reduced thioredoxin => DATP + H2O + Oxidized thioredoxin  (cytosol)
   Genes: 525310.3.peg.1264

40. Ribonucleoside-triphosphate reductase (GTP), EC 1.17.4.2
   GTP + Reduced thioredoxin => DGTP + H2O + Oxidized thioredoxin  (cytosol)
   Genes: 525310.3.peg.1264

41. Nucleoside triphosphate tripolyhydrolase, EC 3.1.5.1
   DGTP + H2O => Deoxyguanosine + Triphosphate(5-)  (cytosol)
   Genes: 525310.3.peg.2692

42. Ribonucleoside-triphosphate reductase (CTP), EC 1.17.4.2
   CTP + Reduced thioredoxin => DCTP + H2O + Oxidized thioredoxin  (cytosol)
   Genes: 525310.3.peg.1264

43. Ribonucleoside-triphosphate reductase (UTP), EC 1.17.4.2
   Reduced thioredoxin + UTP => DUTP + H2O + Oxidized thioredoxin  (cytosol)
   Genes: 525310.3.peg.1264

44. DUTP Diphosphatase, EC 3.6.1.-, 3.6.1.23, 3.6.1.9
   DUTP + H2O => DUMP + H+ + Diphosphate  (cytosol)
   Genes: 525310.3.peg.2597

45. Uridine kinase (GTP:Uridine), EC 2.7.1.48
   GTP + Uridine => GDP + H+ + UMP  (cytosol)
   Genes: 525310.3.peg.2384

Genes: 525310.3.1817_17.peg, 525310.3.peg.2384, 525310.3.peg.2002, 525310.3.peg.881, 525310.3.peg.1851, 525310.3.peg.1250, 525310.3.peg.392, 525310.3.peg.687, 525310.3.peg.829, 525310.3.peg.1052, 525310.3.peg.2835, 525310.3.peg.1698, 525310.3.peg.2349, 525310.3.peg.2561, 525310.3.peg.1849, 525310.3.peg.2597, 525310.3.peg.2718, 525310.3.2402.peg, 525310.3.peg.1358, 525310.3.peg.2569, 525310.3.peg.2570, 525310.3.peg.2121, 525310.3.peg.2762, 525310.3.peg.143, 525310.3.peg.1487, 525310.3.peg.2190, 525310.3.peg.2692, 525310.3.peg.1264, 525310.3.2199_20.peg, 525310.3.peg.2007, 525310.3.peg.2236, 525310.3.1833.peg

Subsystem: Nucleotide Salvage Pathway